Pathway: Carbon fixation in photosynthetic organisms - Pseudomonas sp. AN-1
KEGG pathway psao00710
Organism: Pseudomonas sp. AN-1 (Prokaryotes > Bacteria > other Gammaproteobacteria > Pseudomonas)
Derived from the reference map by orthology, which does not show that the pathway is active here.
Only part of this genome's gene assignments is listed here.
Class: Metabolism > Energy metabolism

Reductive pentose phosphate cycle (Calvin cycle) (module M00165, partly present):
1) CO2 + D-Ribulose 1,5-bisphosphate => 3-Phospho-D-glycerate. Reaction R00024.
2) 3-Phospho-D-glycerate => 3-Phospho-D-glyceroyl phosphate. ATP + 3-Phospho-D-glycerate <=> ADP + 3-Phospho-D-glyceroyl phosphate (R01512, EC 2.7.2.3). Catalysed by phosphoglycerate kinase: SK095_17780.
3) 3-Phospho-D-glyceroyl phosphate => D-Glyceraldehyde 3-phosphate. D-Glyceraldehyde 3-phosphate + Orthophosphate + NAD+ <=> 3-Phospho-D-glyceroyl phosphate + NADH + H+ (R01061, EC 1.2.1.12). Catalysed by glyceraldehyde 3-phosphate dehydrogenase (phosphorylating): SK095_00865.
4) D-Glyceraldehyde 3-phosphate <=> Glycerone phosphate (R01015, EC 5.3.1.1). Catalysed by triosephosphate isomerase (TIM): tpiA (SK095_12540).
5) D-Glyceraldehyde 3-phosphate + Glycerone phosphate => D-Fructose 1,6-bisphosphate. D-Fructose 1,6-bisphosphate <=> Glycerone phosphate + D-Glyceraldehyde 3-phosphate (R01068, EC 4.1.2.13). Catalysed by fructose-bisphosphate aldolase, class II: fba (SK095_17785).
6) D-Fructose 1,6-bisphosphate => D-Fructose 6-phosphate. D-Fructose 1,6-bisphosphate + H2O <=> D-Fructose 6-phosphate + Orthophosphate (R00762, EC 3.1.3.11). Catalysed by fructose-1,6-bisphosphatase I: SK095_18170.
7) D-Fructose 6-phosphate + D-Glyceraldehyde 3-phosphate <=> D-Erythrose 4-phosphate + D-Xylulose 5-phosphate (R01067, EC 2.2.1.1). Catalysed by transketolase: tkt (SK095_17770).
8) D-Erythrose 4-phosphate + Glycerone phosphate => Sedoheptulose 1,7-bisphosphate. Sedoheptulose 1,7-bisphosphate <=> Glycerone phosphate + D-Erythrose 4-phosphate (R01829, EC 4.1.2.13). Catalysed by fructose-bisphosphate aldolase, class II: fba.
9) From the product of step 7: D-Erythrose 4-phosphate + D-Fructose 6-phosphate => Sedoheptulose 7-phosphate + D-Glyceraldehyde 3-phosphate. Sedoheptulose 7-phosphate + D-Glyceraldehyde 3-phosphate <=> D-Erythrose 4-phosphate + D-Fructose 6-phosphate (R08575, EC 2.2.1.2). Catalysed by transaldolase: tal (SK095_06655).
10) From the product of step 8: Sedoheptulose 1,7-bisphosphate => Sedoheptulose 7-phosphate. Reaction R01845.
11) Sedoheptulose 7-phosphate + D-Glyceraldehyde 3-phosphate <=> D-Ribose 5-phosphate + D-Xylulose 5-phosphate (R01641, EC 2.2.1.1). Catalysed by transketolase: tkt.
12) D-Ribose 5-phosphate <=> D-Ribulose 5-phosphate (R01056, EC 5.3.1.6). Catalysed by ribose 5-phosphate isomerase A: rpiA (SK095_17210).
13) From the product of step 11: D-Xylulose 5-phosphate => D-Ribulose 5-phosphate. D-Ribulose 5-phosphate <=> D-Xylulose 5-phosphate (R01529, EC 5.1.3.1). Catalysed by ribulose-phosphate 3-epimerase: rpe (SK095_16255).
14) D-Ribulose 5-phosphate => D-Ribulose 1,5-bisphosphate. Reaction R01523.

C4-dicarboxylic acid cycle, phosphoenolpyruvate carboxykinase type (module M00170, partly present):
1) Phosphoenolpyruvate => Oxaloacetate. Orthophosphate + Oxaloacetate <=> H2O + Phosphoenolpyruvate + CO2 (R00345, EC 4.1.1.31). Catalysed by phosphoenolpyruvate carboxylase: ppc (SK095_21455).
2) Oxaloacetate <=> L-Aspartate. Reaction R00355.
3) L-Aspartate <=> Oxaloacetate. Reaction R00355.
4) Oxaloacetate => Phosphoenolpyruvate. ATP + Oxaloacetate <=> ADP + Phosphoenolpyruvate + CO2 (R00341, EC 4.1.1.49). Catalysed by phosphoenolpyruvate carboxykinase (ATP): SK095_17720.

Further reactions:
  (S)-Malate <=> Pyruvate + CO2. (S)-Malate + NADP+ <=> Pyruvate + CO2 + NADPH + H+ (R00216, EC 1.1.1.40). Catalysed by malate dehydrogenase (oxaloacetate-decarboxylating)(NADP+): SK095_18330.
